Propanoate metabolism in Streptococcus suis BM407
Subsystem of KBase model GCF_000026745.1, a genome-scale metabolic model of Streptococcus suis BM407. It holds 3 reactions and 4 genes.
The model file names no subsystems; reactions are grouped by the subsystem or pathway that their identifiers have in BiGG, VMH, KEGG or MetaCyc, so a group may be only a fragment of its pathway.

- CoA + 2-Oxobutyrate <=> Formate + Propionyl-CoA in the cytosol. propanoyl-CoA:formate C-propanoyltransferase (EC 2.3.1.-, 2.3.1.54), encoded by SSUBM407_RS06140 [SSUBM407_1164] and pflB [SSUBM407_0184]. KEGG R06987.
- Phosphate + Propionyl-CoA <=> CoA + Propionyl phosphate in the cytosol. propanoyl-CoA:phosphate propanoyltransferase (EC 2.3.1.-, 2.3.1.222, 2.3.1.8), encoded by pta [SSUBM407_0868]. KEGG R00921.
- ATP + Propionate <=> ADP + Propionyl phosphate in the cytosol. ATP:propanoate phosphotransferase (EC 2.7.2.1, 2.7.2.15), encoded by SSUBM407_RS00790 [SSUBM407_0131]. KEGG R01353.

Genes: SSUBM407_RS06140, pflB, pta, SSUBM407_RS00790